Membrane Lipid Metabolism in an organism or community that the file does not name
Subsystem of SRR9220376.asm1 (Gibbons-Lab/2021_microbiome_course_data), a genome-scale metabolic model of an organism or community that the file does not name. It holds 12 reactions and 4 genes.
The model file names no subsystems; reactions are grouped by the subsystem or pathway that their identifiers have in BiGG, VMH, KEGG or MetaCyc, so a group may be only a fragment of its pathway.

1. Acetyl-CoA C-acyltransferase (hexanoyl-CoA) (r) (ACACT3r), EC 2.3.1.9
   Acetyl-CoA + Hexanoyl-CoA (n-C6:0CoA) ⇌ 3-Oxooctanoyl-CoA + Coenzyme A  (cytosol)

2. Acetyl-CoA carboxylase (ACCOAC), EC 6.4.1.2
   Acetyl-CoA + ATP + Bicarbonate → ADP + H+ + Malonyl CoA + Phosphate  (cytosol)
   Genes: k141_19_93 or k141_19_94 or (k141_19_93 and k141_19_94)

3. Malonyl-CoA-ACP transacylase (MCOATA), EC 2.3.1.-, 2.3.1.0, 2.3.1.39, 2.3.1.85, 2.3.1.86
   Acyl carrier protein + Malonyl CoA ⇌ Coenzyme A + Malonyl-[acyl-carrier protein]  (cytosol)
   Genes: k141_19_95

4. Acyl-CoA dehydrogenase (decanoyl-CoA) (ACOAD4f), EC 1.3.99.3
   Decanoyl-CoA (n-C10:0CoA) + Flavin adenine dinucleotide oxidized ⇌ Trans-Dec-2-enoyl-CoA + Flavin adenine dinucleotide reduced  (cytosol)

5. Acyl-CoA dehydrogenase (tetradecanoyl-CoA) (ACOAD6f), EC 1.3.3.6, 1.3.8.7, 1.3.8.8, 1.3.8.9, 1.3.99.-, 1.3.99.3
   Flavin adenine dinucleotide oxidized + Tetradecanoyl-CoA (n-C14:0CoA) ⇌ Flavin adenine dinucleotide reduced + Trans-Tetradec-2-enoyl-CoA  (cytosol)

6. 3-cis-2-trans-enoyl-CoA isomerase (CTECOAI6), EC 5.3.3.8
   Tetradecenoyl-CoA (n-C14:1CoA) ⇌ Trans-Tetradec-2-enoyl-CoA  (cytosol)

7. Acyl-CoA dehydrogenase (hexadecanoyl-CoA) (ACOAD7f), EC 1.3.3.6, 1.3.8.7, 1.3.8.8, 1.3.8.9, 1.3.99.-, 1.3.99.3
   Flavin adenine dinucleotide oxidized + Palmitoyl-CoA (n-C16:0CoA) ⇌ Flavin adenine dinucleotide reduced + Trans-Hexadec-2-enoyl-CoA  (cytosol)

8. 3-cis-2-trans-enoyl-CoA isomerase (CTECOAI7), EC 5.3.3.8
   Hexadecenoyl-CoA (n-C16:1CoA) ⇌ Trans-Hexadec-2-enoyl-CoA  (cytosol)

9. Acetyl-CoA:oxalate CoA-transferase (ACOXT)
   Acetyl-CoA + Oxalate ⇌ Acetate + Oxalyl-CoA  (cytosol)
   Genes: k141_1_54

10. Acetyl-CoA C-acyltransferase (3-oxovaleryl-CoA) (VCACT)
   Acetyl-CoA + Propanoyl-CoA ⇌ 3-Ocopentanoyl-CoA + Coenzyme A  (cytosol)

11. 3-hydroxyacyl-CoA dehydrogenase (3-hydroxyacyl-CoA dehydrogenase (3-oxovaleryl-CoA)) (HVCD)
   3-Ocopentanoyl-CoA + H+ + Nicotinamide adenine dinucleotide - reduced ⇌ 3-Hydroxypentoyl-CoA + Nicotinamide adenine dinucleotide  (cytosol)

12. 3-hydroxyacyl-CoA dehydratase (3-hydroxypentanoyl-CoA) (VECOAH)
   3-Hydroxypentoyl-CoA ⇌ H2O + Pent-2-enoyl-CoA  (cytosol)